AGORA2 Bacillus cereus Rock3 42, a genome-scale metabolic model of Bacillus cereus Rock3 42: subsystems with one or two reactions

- 1-Hydroxy-2-naphthoate + 2 proton + Nicotinamide adenine dinucleotide - reduced + O2 -> 1,2-Naphthalenediol + Carbon dioxide + Water + Nicotinamide adenine dinucleotide in the cytosol. Salicylate hydroxylase (EC 1.14.13.1), encoded by BCERE0021_RS04005 or BCERE0021_RS09605.
- proton + Nicotinamide adenine dinucleotide - reduced + O2 + Salicylic acid, o-Hydroxybenzoic acid -> Catechol + Carbon dioxide + Water + Nicotinamide adenine dinucleotide in the cytosol. salicylate,NADH:oxygen oxidoreductase (1-hydroxylating, decarboxylating) (EC 1.14.13.1), encoded by BCERE0021_RS04005 or BCERE0021_RS09605.
Subsystem: Polycyclic aromatic hydrocarbon degradation

- 2-Oxocarboxylate + D-arginine <-> 5-Guanidino-2-oxopentanoate + D-Amino acid + proton in the cytosol. D-Arginine:2-oxoglutarate aminotransferase, encoded by WP_002055202.1 or WP_000648357.1.
- 2-Oxocarboxylate + D-ornithinium(1+) <-> 5-amino-2-oxopentanoic acid + D-Amino acid + proton in the cytosol. D-Ornithine:2-oxoglutarate aminotransferase, encoded by WP_000648357.1 or WP_002055202.1.
Subsystem: D-Arginine and D-ornithine metabolism

- (Hydroxymethylphenyl)succinyl-CoA + Nicotinamide adenine dinucleotide <-> Benzoylsuccinyl-CoA + proton + Nicotinamide adenine dinucleotide - reduced in the cytosol. (3S)-3-Hydroxyacyl-CoA:NAD+ oxidoreductase, encoded by WP_000486380.1 or BCERE0021_RS24250.
- 4-Methylmuconolactone <-> 3-Methylmuconolactone in the cytosol. 4-Carboxymethyl-4-methylbut-2-en-1,4-olide methylmutase, encoded by WP_000839367.1.
Subsystem: Toluene degradation

- 3-hydroxypropanoyl-CoA(4-) <-> Water + acryloyl-CoA(4-) in the cytosol. 3-Hydroxypropionyl-CoA hydro-lyase, encoded by WP_002052284.1 or WP_033669229.1 or WP_000787369.1 or WP_000445567.1 or WP_000914178.1 or WP_000025004.1 or WP_000454174.1 or BCERE0021_RS21725.
- 3-hydroxypropanoyl-CoA(4-) + ADP + hydrogenphosphate <-> 3-hydroxypropionate + ATP + Coenzyme A in the cytosol. 3-Hydroxypropionyl-CoA Synthatase, encoded by WP_000134905.1 or BCERE0021_RS11300.
Subsystem: Carbon fixation pathways in prokaryotes

- 2-Aminobut-2-enoate + Water <-> 2-Oxobutanoate + Ammonium in the cytosol. 2-Aminobut-2-enoate aminohydrolase (spontaneous), encoded by WP_001046578.1.
Subsystem: Glycine, serine and threonine metabolism

- Acetyl-CoA + Pseudotropine <-> Acetylpseudotropine + Coenzyme A in the cytosol. acetyl-CoA:pseudotropine O-acetyltransferase, encoded by WP_000763076.1 or BCERE0021_RS19885.
- Acyl coenzyme A + Pseudotropine <-> Coenzyme A + proton + O-Acylpseudotropine in the cytosol. acyl-CoA:pseudotropine O-acyltransferase, encoded by BCERE0021_RS19885 or WP_000763076.1.
Subsystem: Tropane, piperidine and pyridine alkaloid biosynthesis

- (2-Aminoethyl)phosphonate + Pyruvate -> L-alanine + Phosphonoacetaldehyde in the cytosol. 2 aminoethylphosphonate pyruvate transaminase (EC 2.6.1.37), encoded by BCERE0021_RS06380.
Subsystem: Phosphonate and phosphinate metabolism

- 17-O-Acetylnorajmaline + Nicotinamide adenine dinucleotide phosphate <-> 1,2-Dihydrovomilenine + 2 proton + Nicotinamide adenine dinucleotide phosphate - reduced in the cytosol. 17-O-acetylnorajmaline:NADP+ oxidoreductase, encoded by WP_000282579.1 or WP_000283348.1.
Subsystem: Indole alkaloid biosynthesis

- Biuret + Water <-> Allophanate + Ammonium in the cytosol. biuret amidohydrolase, encoded by BCERE0021_RS18880 or WP_000957056.1 or WP_000279468.1 or BCERE0021_RS18545.
- Biuret + Water + proton <-> Carbon dioxide + Ammonium + Urea in the cytosol. Biuret amidohydrolase, encoded by WP_000957056.1 or BCERE0021_RS18880 or BCERE0021_RS18545 or WP_000279468.1.
Subsystem: Atrazine degradation

- (3S)-Citryl-CoA <-> Acetyl-CoA + proton + Oxaloacetate in the cytosol. (3S)-citryl-CoA oxaloacetate-lyase (acetyl-CoA-forming), encoded by BCERE0021_RS00125.
Subsystem: C5-branched dibasic acid metabolism

- 4 proton [cytosol] + 0.5 O2 [cytosol] + Ubiquinol-8 [cytosol] -> Water [cytosol] + 4 proton [extracellular space] + Ubiquinone-8 [cytosol]. Cytochrome Cbb3 oxidase (Ubiquinol) (EC 1.10.3.10), encoded by 526985.3.384_5.peg or 526985.3.385_6.peg or 526985.3.386_7.peg or 526985.3.387_8.peg.
- Water + Diphosphate -> proton + 2 hydrogenphosphate in the cytosol. Inorganic Diphosphatase (EC 3.6.1.1), encoded by (WP_000416849.1 or BCERE0021_RS13320) or WP_000067038.1.
Subsystem: Oxidative phosphorylation

- 2,3-Dimethylmalate <-> Propionate + Pyruvate in the cytosol. 2,3-Dimethylmalate pyruvate-lyase, encoded by WP_000963881.1.
Subsystem: Nicotine degradation

- L-Glutamyl-tRNA(Glu) + proton + Nicotinamide adenine dinucleotide phosphate - reduced -> L-Glutamate 1-semialdehyde + Nicotinamide adenine dinucleotide phosphate + tRNA (Glu) in the cytosol. glutamyl-tRNA reductase (EC 1.2.1.70), encoded by BCERE0021_RS22015 or WP_000547860.1.
- ATP + L-glutamate + tRNA (Glu) -> AMP + L-Glutamyl-tRNA(Glu) + Diphosphate in the cytosol. Glutamyl-tRNA synthetase (EC 6.1.1.17), encoded by BCERE0021_RS00400.
Subsystem: tRNA Charging

- gibberellin A1(1-) + Water -> GA2 + D-Galactose in the cytosol. Beta-Galactosidase (EC 3.2.1.23), encoded by BCERE0021_RS26920.
Subsystem: Glycosphingolipid metabolism

- 5(S)-HPETE(1-) + 2 Reduced glutathione -> 5(S)-HETE + Oxidized glutathione + Water in the cytosol. Glutathione Peroxidase (EC 1.11.1.9), encoded by WP_000870116.1.
Subsystem: Arachidonic acid metabolism

- Water + Isochorismate -> 2,3-Dihydro-2,3-dihydroxybenzoate + Pyruvate in the cytosol. isochorismatase (EC 3.3.2.1), encoded by WP_001064621.1 or WP_000844896.1 or BCERE0021_RS13740 or BCERE0021_RS20570 or BCERE0021_RS07710 or BCERE0021_RS01565 or WP_000798719.1 or BCERE0021_RS13745 or WP_000806308.1 or WP_000709761.1 or WP_000816782.1 or WP_001007291.1.
- Isochorismate -> Pyruvate + Salicylic acid, o-Hydroxybenzoic acid in the cytosol. Isochorismate pyruvate-lyase (salicylate-forming) (EC 4.1.99.-), encoded by WP_000802122.1 or BCERE0021_RS19680.
Subsystem: Biosynthesis of siderophore group nonribosomal peptides

- L-cysteate(1-) + proton -> Carbon dioxide + Taurine in the cytosol. 3-Sulfoalanine Carboxy-Lyase (EC 4.1.1.15, 4.1.1.29), encoded by BCERE0021_RS18945 or WP_000084880.1 or WP_001075275.1.
- L-arginine + Taurine <-> Ornithine + Taurocyamine in the cytosol. L-arginine:taurine amidinotransferase, encoded by BCERE0021_RS02985 or BCERE0021_RS15860 or WP_000667661.1 or WP_000667676.1.
Subsystem: Taurine and hypotaurine metabolism

- Protein serine <-> [Protein]-D-serine in the cytosol. [Protein]-L-serine epimerase, encoded by BCERE0021_RS04080 or BCERE0021_RS21920 or WP_000774002.1.
- ATP + Protein histidine -> ADP + proton + Protein N-pros-phosphohistidine in the cytosol. ATP:protein-L-histidine N(pi)-phosphotransferase, encoded by BCERE0021_RS22605 or WP_000034579.1.
Subsystem: Histone phosphorylation

- cis-2-Methyl-5-isopropylhexa-2,5-dienal + Water + Nicotinamide adenine dinucleotide <-> cis-2-Methyl-5-isopropylhexa-2,5-dienoic acid + 2 proton + Nicotinamide adenine dinucleotide - reduced in the cytosol. cis-2-Methyl-5-isopropylhexa-2,5-dienal dehydrogenase, encoded by BCERE0021_RS18210 or WP_000414849.1 or BCERE0021_RS11380 or WP_001290628.1.
- Water + Nicotinamide adenine dinucleotide + trans-2-Methyl-5-isopropylhexa-2,5-dienal <-> 2 proton + Nicotinamide adenine dinucleotide - reduced + trans-2-Methyl-5-isopropylhexa-2,5-dienoic acid in the cytosol. trans-2-Methyl-5-isopropylhexa-2,5-dienal dehydrogenase, encoded by BCERE0021_RS18210 or WP_000414849.1 or BCERE0021_RS11380 or WP_001290628.1.
Subsystem: Limonene and pinene degradation

- Water + N-Methyl-2-oxoglutaramate <-> 2-Oxoglutarate + methylammonium in the cytosol. N-Methyl-2-oxoglutaramate methylamidohydrolase, encoded by WP_000877261.1 or WP_000759458.1 or WP_001090572.1 or WP_000425821.1.
Subsystem: Primary amine metabolism

- (Z)-Phenylacetaldehyde oxime <-> Benzyl cyanide + Water in the cytosol. (Z)-phenylacetaldehyde-oxime hydro-lyase, encoded by WP_001995140.1 or BCERE0021_RS01265 or WP_000390597.1 or BCERE0021_RS09980.
Subsystem: Cyanoamino acid metabolism

- Water + Phosphonoacetaldehyde -> Acetaldehyde + hydrogenphosphate in the cytosol. phosphonoacetaldehyde hydrolase (EC 3.11.1.1), encoded by BCERE0021_RS06375 or WP_000687376.1.
Subsystem: Aminophosphonate metabolism

- ATP + Lipoate <-> lipoyl-AMP(1-) + Diphosphate in the cytosol. RE1944 (EC 2.3.1.65), encoded by BCERE0021_RS05230.
Subsystem: Lipoate metabolism

- Water + Sedoheptulose 1,7-bisphosphate -> hydrogenphosphate + Sedoheptulose 7-phosphate in the cytosol. Sedoheptulose 1,7-bisphosphate 1-phosphohydrolase, encoded by WP_000861816.1.
Subsystem: Carbon fixation in photosynthetic organisms